AGORA2 Bacillus cereus Rock3 42: Inositol phosphate metabolism
Organism: Bacillus cereus Rock3 42
9 reactions and 8 genes.

- 5-Deoxy glucuronic acid <=> 2-deoxy-5-keto-D-gluconic acid in the cytosol. 5-deoxy-glucuronate isomerase (EC 5.3.1.-) (EC 5.3.1.30), encoded by BCERE0021_RS11875 or WP_000900820.1.
- ATP + 2-deoxy-5-keto-D-gluconic acid => ADP + 6-phosphonato-5-dehydro-2-deoxy-D-gluconate(3-) + H+ in the cytosol. 2-Deoxy-5-Keto-D-gluconate kinase (EC 2.7.1.92), encoded by (BCERE0021_RS11875 or WP_000900820.1) and BCERE0021_RS11850.
- 6-phosphonato-5-dehydro-2-deoxy-D-gluconate(3-) => Dihydroxyacetone phosphate + 3-oxopropanoate in the cytosol. 2-Deoxy-5-keto-D-gluconate 6-phosphate aldolase (EC 4.1.2.29), encoded by BCERE0021_RS11870.
- H2O + 1D-myo-inositol 1-phosphate(2-) => myo-inositol + phosphate in the cytosol. Myo-Inositol 1-Phosphatase (EC 3.1.3.25), encoded by BCERE0021_RS18965.
- myo-inositol + NAD+ => 2-Inosose + H+ + NADH in the cytosol. inositol 2 dehydrogenase (EC 1.1.1.18), encoded by WP_001101691.1.
- 2-Inosose => D-2,3-Diketo 4-deoxy-epi-inositol + H2O in the cytosol. 2-Inosose dehydratase (EC 4.2.1.44), encoded by BCERE0021_RS11865.
- H2O + 1D-myo-inositol 3-phosphate(2-) => myo-inositol + phosphate in the cytosol. Myo-Inositol 3-Phosphatase (EC 3.1.3.25), encoded by BCERE0021_RS18965.
- H2O + 1D-myo-inositol 4-phosphate(2-) => myo-inositol + phosphate in the cytosol. Myo-Inositol 4-Phosphatase (EC 3.1.3.25), encoded by BCERE0021_RS18965.
- ATP + 1-phosphatidyl-1D-myo-inositol 4-phosphate(3-) <=> ADP + H+ + phosphatidylinositol 4,5-bisphosphate in the cytosol. ATP:1-phosphatidyl-1D-myo-inositol-4-phosphate 5-phosphotransferase, encoded by WP_000836631.1.